1263760.3 (emmamglass/Bacterial_Pathogens_GENRE_Database): Starch and sucrose metabolism
Organism: Mycoplasmoides pneumoniae 85138
3 reactions and 2 genes.
The model file names no subsystems; reactions are grouped by the subsystem or pathway that their identifiers have in BiGG, VMH, KEGG or MetaCyc, so a group may be only a fragment of its pathway.
The model names genes by KEGG entries, such as sply:Q5A_010075. These are probably homologs, not this organism's own genes.

1. Protein-N(pai)-phosphohistidine:sugar N(pai)-phosphotransferase, EC 2.7.1.69
   Maltose + Protein N-pros-phosphohistidine ⇌ maltose-6-phosphate + Protein histidine  (cytosol)
   Genes: sply:Q5A_010075

2. D-xylose xylohydrolase, EC 3.2.1.37
   H2O → beta-D-Xylose  (cytosol)
   Genes: hol:HORIV_58920

3. 1,4-Alpha-D-Glucan:1,4-Alpha-D-Glucan 6-Alpha-D-(1,4-Alpha-D-Glucano)-Transferase, EC 2.4.1.18
   Amylose ⇌ Starch  (cytosol)